Cardiolipin Biosynthesis CL(15:1(11Z)/15:1(11Z)/16:1(9Z)/24:1(11Z)) (PW011867)

Organism: Saccharomyces cerevisiae S288C
Source: YMDB

Reactions of these enzymes among the pathway's metabolites
1. PA(15:1(11Z)/15:1(11Z)) + Hydrogen Ion + Cytidine triphosphate => Pyrophosphate + CDP-DG(15:1(11Z)/15:1(11Z)); enzyme: Phosphatidate cytidylyltransferase (CDS1), Phosphatidate cytidylyltransferase, mitochondrial (TAM41)
2. CDP-DG(15:1(11Z)/15:1(11Z)) + Glycerol 3-phosphate => PGP(15:1(11Z)/15:1(11Z)) + Hydrogen Ion + Cytidine monophosphate; enzyme: CDP-diacylglycerol--glycerol-3-phosphate 3-phosphatidyltransferase (PGS1)
3. PGP(15:1(11Z)/15:1(11Z)) + Water => Phosphate + PG(15:1(11Z)/15:1(11Z)); enzyme: Phosphatidylglycerophosphatase GEP4, mitochondrial (GEP4)
4. PG(15:1(11Z)/15:1(11Z)) + CDP-DG(16:1(9Z)/24:1(11Z)) => Cytidine monophosphate + Hydrogen Ion + CL(15:1(11Z)/15:1(11Z)/16:1(9Z)/24:1(11Z)); enzyme: Cardiolipin synthase (CRD1)
5. CL(15:1(11Z)/15:1(11Z)/16:1(9Z)/24:1(11Z)) => 1-MLCL(0:0/16:0/16:0/16:0); enzyme: Cld1p (N1P9W4)
6. 2-MLCL(16:0/16:0/16:0/0:0) => CL(15:1(11Z)/15:1(11Z)/16:1(9Z)/24:1(11Z)); enzyme: Taz1p (N1NWI7)

Proteins
Probable 1-acyl-sn-glycerol-3-phosphate acyltransferase (SLC1, YDL052C, P33333); Glycerol-3-phosphate O-acyltransferase 1 (GPT1, YBL011W, P32784); Glycerol-3-phosphate O-acyltransferase 2 (GPT2, YKR067W, P36148); Lysophospholipid acyltransferase (ALE1, YOR175C, Q08548); CDP-diacylglycerol--glycerol-3-phosphate 3-phosphatidyltransferase (PGS1, YCL004W, P25578); Phosphatidate cytidylyltransferase (CDS1, YBR029C, P38221); Cardiolipin synthase (CRD1, YDL142C, Q07560); Lipase 5 (TGL5, YOR081C, Q12043); Lipase 4 (TGL4, YKR089C, P36165); Phosphatidylglycerophosphatase GEP4, mitochondrial (GEP4, YHR100C, P38812); Taz1p (N1NWI7); Cld1p (N1P9W4); Mitochondrial distribution and morphology protein 35 (MDM35, YKL053C-A, O60200); Mitochondrial distribution and morphology protein 10 (MDM10, YAL010C, P18409); Maintenance of mitochondrial morphology protein 1 (MMM1, YLL006W, P41800); Mitochondrial distribution and morphology protein 34 (MDM34, YGL219C, P53083); Phosphatidate cytidylyltransferase, mitochondrial (TAM41, YGR046W, P53230); Protein UPS1, mitochondrial (UPS1, YLR193C, Q05776); Lysophosphatidic acid:oleoyl-CoA acyltransferase 1 (LOA1, YPR139C, Q06508); Mitochondrial distribution and morphology protein 12 (MDM12, YOL009C, Q92328)

Metabolites
Coenzyme A; Glycerol 3-phosphate; Pyrophosphate; LPA(16:0/0:0); Cytidine triphosphate; Palmityl-CoA; Dihydroxyacetone phosphate; Cytidine monophosphate; NADPH; NADP; hexadec-2-enoyl-CoA; palmitoyl-CoA; hydron; water; phosphate; PA(16:0/16:1(9Z)); CL(15:1(11Z)/15:1(11Z)/16:1(9Z)/24:1(11Z)); 1-MLCL(0:0/16:0/16:0/16:0); 2-MLCL(16:0/16:0/16:0/0:0); CDP-DG(15:1(11Z)/15:1(11Z)); CDP-DG(16:1(9Z)/24:1(11Z)); PA(15:1(11Z)/15:1(11Z)); PGP(15:1(11Z)/15:1(11Z)); PG(15:1(11Z)/15:1(11Z)); Glycerone phosphate